Propanoate metabolism in [Eubacterium] sp. 38 16 & CAG:146 (metagenomic species pangenome msp_0337)
Subsystem of Gut microbiome atlas model msp_0337, a genome-scale metabolic model of [Eubacterium] sp. 38 16 & CAG:146 (metagenomic species pangenome msp_0337). It holds 10 reactions.
The model file names no subsystems; reactions are grouped by the subsystem or pathway that their identifiers have in BiGG, VMH, KEGG or MetaCyc, so a group may be only a fragment of its pathway.

1. 2-Hydroxybutyrate:NAD+ oxidoreductase, EC 1.1.1.27
   NADH + H+ + 2-Oxobutyrate → NAD + 2-Hydroxybutyrate  (cytosol)

2. Glycerone-phosphate phospho-lyase, EC 4.2.3.3
   Glycerone-phosphate → Phosphate + H+ + 2-Oxopropanal  (cytosol)

3. Propane-1,2-diol:NAD+ oxidoreductase, EC 1.1.1.77
   NADH + H+ + L-Lactaldehyde → NAD + 1,2-Propanediol  (cytosol)

4. Propane-1,2-diol hydro-lyase, EC 4.2.1.28
   1,2-Propanediol → H2O + Propanal  (cytosol)

5. Propane-1,3-diol:NAD+ 1-oxidoreductase, EC 1.1.1.202
   NADH + H+ + Propanal → NAD + Optal  (cytosol)

6. Lactoyl-CoA hydro-lyase, EC 4.2.1.54
   Lactoyl-CoA ⇌ H2O + Acrylyl-CoA  (cytosol)

7. Acetyl-CoA:formate C-acetyltransferase, EC 2.3.1.54
   CoA + 2-Oxobutyrate → Formate + Propionyl-CoA  (cytosol)

8. acetyl-CoA:phosphate acetyltransferase, EC 2.3.1.8
   Phosphate + H+ + Propionyl-CoA ⇌ CoA + Propionyl phosphate  (cytosol)

9. ATP:acetate phosphotransferase, EC 2.7.2.1, 2.7.2.15
   ADP + Propionyl phosphate → ATP + H+ + Propionate  (cytosol)

10. 2-oxobutanoate:ferredoxin 2-oxidoreductase (CoA-propanoylating), EC 1.2.7.1, 1.2.7.2
   CoA + 2-Oxobutyrate + 2 Oxidizedferredoxin ⇌ CO2 + 2 H+ + Propionyl-CoA + 2 Reducedferredoxin  (cytosol)